Cardiolipin Biosynthesis CL(18:1(11Z)/10:0/10:0/10:0) (SMP0672354)

Organism: actinobacillus succinogenes 130Z
Category: Metabolite Pathway / Metabolic
Propagated by homology from SMP0641523

Summary
Phospholipids are membrane components in E. coli. The major phospholipids of E. coli are phosphatidylethanolamine, phosphatidylglycerol, and cardiolipin. All phospholipids contain sn-glycerol-3-phosphate esterified with fatty acids at the sn-1 and sn-2 positions. The reaction starts from a glycerone phosphate (dihydroxyacetone phosphate) produced in glycolysis. The glycerone phosphate is transformed into an sn-glycerol 3-phosphate (glycerol 3 phosphate) by NADPH-driven glycerol-3-phosphate dehydrogenase. sn-Glycerol 3-phosphate is transformed to a 1-acyl-sn-glycerol 3-phosphate (lysophosphatidic acid). This can be achieved by an sn-glycerol-3-phosphate acyltransferase that interacts either with a long-chain acyl-CoA or with an acyl-[acp]. The 1-acyl-sn-glycerol 3-phosphate is transformed into a 1,2-diacyl-sn-glycerol 3-phosphate (phosphatidic acid) through a 1-acylglycerol-3-phosphate O-acyltransferase. This compound is then converted into a CPD-diacylglycerol through a CTP phosphatidate cytididyltransferase. CPD-diacylglycerol can be transformed either into an L-1-phosphatidylserine or an L-1-phosphatidylglycerol-phosphate through a phosphatidylserine synthase or a phosphatidylglycerophosphate synthase, respectively. The L-1-phosphatidylserine transforms into L-1-phosphatidylethanolamine through a phosphatidylserine decarboxylase. On the other hand, L-1-phosphatidylglycerol-phosphate gets transformed into an L-1-phosphatidyl-glycerol through a phosphatidylglycerophosphatase. These 2 products combine to produce a cardiolipin and an ethanolamine. The L-1 phosphatidyl-glycerol can also interact with cardiolipin synthase resulting in a glycerol and a cardiolipin.